# Biosynthesis of nucleotide sugars - Pantoea ananatis AJ13355
KEGG pathway paj01250
Organism: Pantoea ananatis AJ13355 (Prokaryotes > Bacteria > Enterobacteria > Pantoea)
Genes are placed on KEGG's reference pathway by orthology. The organism may not use every step.
Class: Pathway map

## UDP-MurNAc biosynthesis, Fru-6P => UDP-MurNAc (module M00995, complete in this genome)
Step 1: D-Fructose 6-phosphate => D-Glucosamine 6-phosphate. L-Glutamine + D-Fructose 6-phosphate <=> L-Glutamate + D-Glucosamine 6-phosphate (R00768, EC 2.6.1.16). Catalysed by glutamine---fructose-6-phosphate transaminase (isomerizing): glmS (PAJ_3195).
Step 2: D-Glucosamine 6-phosphate => alpha-D-Glucosamine 1-phosphate. alpha-D-Glucosamine 1-phosphate <=> D-Glucosamine 6-phosphate (R02060, EC 5.4.2.10). Catalysed by phosphoglucosamine mutase: glmM (PAJ_3600).
Step 3: alpha-D-Glucosamine 1-phosphate => N-Acetyl-alpha-D-glucosamine 1-phosphate. Acetyl-CoA + alpha-D-Glucosamine 1-phosphate <=> CoA + N-Acetyl-alpha-D-glucosamine 1-phosphate (R05332, EC 2.3.1.157). Catalysed by bifunctional UDP-N-acetylglucosamine pyrophosphorylase / glucosamine-1-phosphate N-acetyltransferase: glmU (PAJ_3194).
Step 4: N-Acetyl-alpha-D-glucosamine 1-phosphate => UDP-N-acetyl-alpha-D-glucosamine. UTP + N-Acetyl-alpha-D-glucosamine 1-phosphate <=> Diphosphate + UDP-N-acetyl-alpha-D-glucosamine (R00416, EC 2.7.7.23). Catalysed by bifunctional UDP-N-acetylglucosamine pyrophosphorylase / glucosamine-1-phosphate N-acetyltransferase: glmU.
Step 5: UDP-N-acetyl-alpha-D-glucosamine => UDP-N-acetyl-3-(1-carboxyvinyl)-D-glucosamine. Phosphoenolpyruvate + UDP-N-acetyl-alpha-D-glucosamine <=> UDP-N-acetyl-3-(1-carboxyvinyl)-D-glucosamine + Orthophosphate (R00660, EC 2.5.1.7). Catalysed by UDP-N-acetylglucosamine 1-carboxyvinyltransferase: murA (PAJ_3586).
Step 6: UDP-N-acetyl-3-(1-carboxyvinyl)-D-glucosamine => UDP-N-acetylmuramate. UDP-N-acetylmuramate + NAD+ <=> UDP-N-acetyl-3-(1-carboxyvinyl)-D-glucosamine + NADH + H+ (R03191, EC 1.3.1.98). Catalysed by UDP-N-acetylmuramate dehydrogenase: murB (PAJ_3366). Alternatively: UDP-N-acetylmuramate + NADP+ <=> UDP-N-acetyl-3-(1-carboxyvinyl)-D-glucosamine + NADPH + H+ (R03192, EC 1.3.1.98). Catalysed by UDP-N-acetylmuramate dehydrogenase: murB.

## ADP-LDmanHep biosynthesis, sedoheptulose-7P => ADP-LDmanHep (module M00064, complete in this genome)
Step 1: Sedoheptulose 7-phosphate <=> D-glycero-beta-D-manno-Heptose 7-phosphate (R05645, EC 5.3.1.28). Catalysed by D-sedoheptulose 7-phosphate isomerase: gmhA (PAJ_0212).
Step 2: D-glycero-beta-D-manno-Heptose 7-phosphate => D-glycero-beta-D-manno-Heptose 1,7-bisphosphate. ATP + D-glycero-beta-D-manno-Heptose 7-phosphate <=> ADP + D-glycero-beta-D-manno-Heptose 1,7-bisphosphate (R05646, EC 2.7.1.167). Catalysed by D-beta-D-heptose 7-phosphate kinase / D-beta-D-heptose 1-phosphate adenosyltransferase: hldE (PAJ_2624).
Step 3: D-glycero-beta-D-manno-Heptose 1,7-bisphosphate => D-glycero-beta-D-manno-Heptose 1-phosphate. D-glycero-beta-D-manno-Heptose 1,7-bisphosphate + H2O <=> D-glycero-beta-D-manno-Heptose 1-phosphate + Orthophosphate (R05647, EC 3.1.3.82). Catalysed by D-glycero-D-manno-heptose 1,7-bisphosphate phosphatase: gmhB (PAJ_0169).
Step 4: D-glycero-beta-D-manno-Heptose 1-phosphate => ADP-D-glycero-beta-D-manno-heptose. ATP + D-glycero-beta-D-manno-Heptose 1-phosphate <=> Diphosphate + ADP-D-glycero-beta-D-manno-heptose (R05644, EC 2.7.7.70). Catalysed by D-beta-D-heptose 7-phosphate kinase / D-beta-D-heptose 1-phosphate adenosyltransferase: hldE.
Step 5: ADP-D-glycero-beta-D-manno-heptose <=> ADP-L-glycero-beta-D-manno-heptose (R05176, EC 5.1.3.20). Catalysed by ADP-L-glycero-D-manno-heptose 6-epimerase: hldD (PAJ_3104).

## CMP-KDO biosynthesis, ribulose-5P => CMP-KDO (module M00063, complete in this genome)
Step 1: D-Ribulose 5-phosphate => D-Arabinose 5-phosphate. D-Arabinose 5-phosphate <=> D-Ribulose 5-phosphate (R01530, EC 5.3.1.13). Catalysed by arabinose-5-phosphate isomerase: kdsD (PAJ_3578).
Step 2: D-Arabinose 5-phosphate => 3-Deoxy-D-manno-octulosonate 8-phosphate. 3-Deoxy-D-manno-octulosonate 8-phosphate + Orthophosphate <=> Phosphoenolpyruvate + D-Arabinose 5-phosphate + H2O (R03254, EC 2.5.1.55). Catalysed by 2-dehydro-3-deoxyphosphooctonate aldolase (KDO 8-P synthase): kdsA (PAJ_0996).
Step 3: 3-Deoxy-D-manno-octulosonate 8-phosphate => 3-Deoxy-D-manno-octulosonate. 3-Deoxy-D-manno-octulosonate 8-phosphate + H2O <=> 3-Deoxy-D-manno-octulosonate + Orthophosphate (R03350, EC 3.1.3.45). Catalysed by 3-deoxy-D-manno-octulosonate 8-phosphate phosphatase (KDO 8-P phosphatase): kdsC (PAJ_3577).
Step 4: 3-Deoxy-D-manno-octulosonate => CMP-3-deoxy-D-manno-octulosonate. CTP + 3-Deoxy-D-manno-octulosonate <=> Diphosphate + CMP-3-deoxy-D-manno-octulosonate (R03351, EC 2.7.7.38). Catalysed by 3-deoxy-manno-octulosonate cytidylyltransferase (CMP-KDO synthetase): kdsB (PAJ_0683).

## UDP-Glc biosynthesis, Glc => UDP-Glc (module M00549, complete in this genome)
Step 1: alpha-D-Glucose => alpha-D-Glucose 6-phosphate. ATP + alpha-D-Glucose <=> ADP + alpha-D-Glucose 6-phosphate (R01786, EC 2.7.1.2). Catalysed by glucokinase: glk (PAJ_2028). Alternatively: Polyphosphate + alpha-D-Glucose <=> Polyphosphate + alpha-D-Glucose 6-phosphate (R02189, EC 2.7.1.63). Catalysed by polyphosphate glucokinase: PAJ_p0270.
Step 2: alpha-D-Glucose 6-phosphate => D-Glucose 1-phosphate. D-Glucose 1-phosphate <=> alpha-D-Glucose 6-phosphate (R00959, EC 5.4.2.2). Catalysed by phosphoglucomutase: pgm (PAJ_0476).
Step 3: D-Glucose 1-phosphate => UDP-glucose. UTP + D-Glucose 1-phosphate <=> Diphosphate + UDP-glucose (R00289, EC 2.7.7.9). Catalysed by UTP--glucose-1-phosphate uridylyltransferase: galU (PAJ_1416), galF (PAJ_1788).

## Und-P-alpha-L-Ara4N biosynthesis, UDP-Glc => UDP-L-Ara4FN => Und-P-alpha-L-Ara4N (module M00761, complete in this genome)
Step 1: UDP-glucose => UDP-glucuronate. UDP-glucose + H2O + 2 NAD+ <=> UDP-glucuronate + 2 NADH + 2 H+ (R00286, EC 1.1.1.22). Catalysed by UDPglucose 6-dehydrogenase: udg (PAJ_1415).
Step 2: UDP-glucuronate => UDP-L-Ara4O. UDP-glucuronate + NAD+ <=> UDP-L-Ara4O + CO2 + NADH + H+ (R07658, EC 1.1.1.305). Catalysed by UDP-4-amino-4-deoxy-L-arabinose formyltransferase / UDP-glucuronic acid dehydrogenase (UDP-4-keto-hexauronic acid decarboxylating): arnA (PAJ_p0005).
Step 3: UDP-L-Ara4O => UDP-L-Ara4N. UDP-L-Ara4O + L-Glutamate <=> UDP-L-Ara4N + 2-Oxoglutarate (R07659, EC 2.6.1.87). Catalysed by UDP-4-amino-4-deoxy-L-arabinose-oxoglutarate aminotransferase: arnB (PAJ_p0007).
Step 4: UDP-L-Ara4N => UDP-L-Ara4FN. 10-Formyltetrahydrofolate + UDP-L-Ara4N <=> Tetrahydrofolate + UDP-L-Ara4FN (R07660, EC 2.1.2.13). Catalysed by UDP-4-amino-4-deoxy-L-arabinose formyltransferase / UDP-glucuronic acid dehydrogenase (UDP-4-keto-hexauronic acid decarboxylating): arnA.
Step 5: UDP-L-Ara4FN => Undecaprenyl phosphate alpha-L-Ara4FN. UDP-L-Ara4FN + di-trans,poly-cis-Undecaprenyl phosphate <=> Undecaprenyl phosphate alpha-L-Ara4FN + UDP (R07661, EC 2.4.2.53). Catalysed by undecaprenyl-phosphate 4-deoxy-4-formamido-L-arabinose transferase: arnC (PAJ_p0006).
Step 6: Undecaprenyl phosphate alpha-L-Ara4FN => Undecaprenyl phosphate alpha-L-Ara4N. Undecaprenyl phosphate alpha-L-Ara4FN + H2O <=> Undecaprenyl phosphate alpha-L-Ara4N + Formate (R07662, EC 3.5.1.-). Catalysed by undecaprenyl phosphate-alpha-L-ara4FN deformylase: yfbH (PAJ_p0004).

## dTDP-L-Rha biosynthesis, Glc-1P => dTDP-L-Rha (module M00793, complete in this genome)
Step 1: D-Glucose 1-phosphate => dTDP-glucose. dTTP + D-Glucose 1-phosphate <=> Diphosphate + dTDP-glucose (R02328, EC 2.7.7.24). Catalysed by glucose-1-phosphate thymidylyltransferase: rmlA (PAJ_1578), rmlA2 (PAJ_3312).
Step 2: dTDP-glucose => dTDP-4-oxo-6-deoxy-D-glucose. dTDP-glucose <=> dTDP-4-oxo-6-deoxy-D-glucose + H2O (R06513, EC 4.2.1.46). Catalysed by dTDP-glucose 4,6-dehydratase: rffG (PAJ_3311).
Step 3: dTDP-4-oxo-6-deoxy-D-glucose <=> dTDP-4-dehydro-beta-L-rhamnose (R06514, EC 5.1.3.13). Catalysed by dTDP-4-dehydrorhamnose 3,5-epimerase: rfbC (PAJ_1579).
Step 4: dTDP-4-dehydro-beta-L-rhamnose => dTDP-L-rhamnose. dTDP-L-rhamnose + NADP+ <=> dTDP-4-dehydro-beta-L-rhamnose + NADPH + H+ (R02777, EC 1.1.1.133). Catalysed by dTDP-4-dehydrorhamnose reductase: rfbD (PAJ_1580).

## dTDP-D-Fuc4NAc biosynthesis, Glc-1P => dTDP-D-Fuc4NAc (module M01025, complete in this genome)
Step 1: D-Glucose 1-phosphate => dTDP-glucose. Reaction R02328 (rmlA, rmlA2), as in step 1 of module M00793.
Step 2: dTDP-glucose => dTDP-4-oxo-6-deoxy-D-glucose. Reaction R06513 (rffG), as in step 2 of module M00793.
Step 3: dTDP-4-oxo-6-deoxy-D-glucose => dTDP-4-amino-4,6-dideoxy-D-galactose. dTDP-4-amino-4,6-dideoxy-D-galactose + 2-Oxoglutarate <=> dTDP-4-oxo-6-deoxy-D-glucose + L-Glutamate (R04438, EC 2.6.1.59). Catalysed by dTDP-4-amino-4,6-dideoxygalactose transaminase: rffA (PAJ_3314).
Step 4: dTDP-4-amino-4,6-dideoxy-D-galactose => dTDP-4-acetamido-4,6-dideoxy-alpha-D-galactose. Acetyl-CoA + dTDP-4-amino-4,6-dideoxy-D-galactose <=> CoA + dTDP-4-acetamido-4,6-dideoxy-alpha-D-galactose (R10142, EC 2.3.1.210). Catalysed by dTDP-4-amino-4,6-dideoxy-D-galactose acyltransferase: rffC (PAJ_3313).

## UDP-Gal biosynthesis, Gal => UDP-Gal (module M00554, complete in this genome)
Step 1: alpha-D-Galactose => alpha-D-Galactose 1-phosphate. ATP + alpha-D-Galactose <=> ADP + alpha-D-Galactose 1-phosphate (R01092, EC 2.7.1.6). Catalysed by galactokinase: galK (PAJ_0523).
Step 2: alpha-D-Galactose 1-phosphate => UDP-alpha-D-galactose. UDP-glucose + alpha-D-Galactose 1-phosphate <=> D-Glucose 1-phosphate + UDP-alpha-D-galactose (R00955, EC 2.7.7.12). Catalysed by UDPglucose--hexose-1-phosphate uridylyltransferase: galT (PAJ_0524).

## UDP-ManNAcA biosynthesis, UDP-GlcNAc => UDP-ManNAcA (module M01014, complete in this genome)
Step 1: UDP-N-acetyl-alpha-D-glucosamine <=> UDP-N-acetyl-D-mannosamine (R00420, EC 5.1.3.14). Catalysed by UDP-N-acetylglucosamine 2-epimerase (non-hydrolysing): wecB (PAJ_3309).
Step 2: UDP-N-acetyl-D-mannosamine => UDP-N-acetyl-D-mannosaminouronate. UDP-N-acetyl-D-mannosamine + 2 NAD+ + H2O <=> UDP-N-acetyl-D-mannosaminouronate + 2 NADH + 2 H+ (R03317, EC 1.1.1.336). Catalysed by UDP-N-acetyl-D-mannosaminuronic acid dehydrogenase: wecC (PAJ_3310).

## GDP-DDmanHep biosynthesis, sedoheptulose-7P => GDP-DDmanHep (module M01028, partly present)
Step 1: Sedoheptulose 7-phosphate <=> D-glycero-alpha-D-manno-Heptose 7-phosphate (R09769, EC 5.3.1.28). Catalysed by D-sedoheptulose 7-phosphate isomerase: gmhA.
Step 2: D-glycero-alpha-D-manno-Heptose 7-phosphate => D-glycero-alpha-D-manno-Heptose 1,7-bisphosphate. Reaction R09770. No gene is listed for this step.
Step 3: D-glycero-alpha-D-manno-Heptose 1,7-bisphosphate => D-glycero-alpha-D-manno-Heptose 1-phosphate. D-glycero-alpha-D-manno-Heptose 1,7-bisphosphate + H2O <=> D-glycero-alpha-D-manno-Heptose 1-phosphate + Orthophosphate (R09771, EC 3.1.3.83). Catalysed by D-glycero-D-manno-heptose 1,7-bisphosphate phosphatase: gmhB.
Step 4: D-glycero-alpha-D-manno-Heptose 1-phosphate => GDP-D-glycero-alpha-D-manno-heptose. Reaction R09772. No gene is listed for this step.

## Further reactions
- D-Fructose 6-phosphate <=> D-Mannose 6-phosphate. D-Mannose 6-phosphate <=> D-Fructose 6-phosphate (R00772, EC 5.3.1.8). Catalysed by mannose-6-phosphate isomerase: manA (PAJ_1168).
- 1,6-Anhydro-N-acetyl-beta-muramate => N-Acetylmuramic acid 6-phosphate. ATP + 1,6-Anhydro-N-acetyl-beta-muramate + H2O <=> ADP + N-Acetylmuramic acid 6-phosphate (R12755, EC 2.7.1.170). Catalysed by anhydro-N-acetylmuramic acid kinase: ydhH (PAJ_1092).
- UDP-glucuronate <=> UDP-D-galacturonate (R01385, EC 5.1.3.6). Catalysed by UDP-glucuronate 4-epimerase: rfbB (PAJ_1414).
- UDP-glucose <=> UDP-alpha-D-galactose (R00291, EC 5.1.3.2). Catalysed by UDP-glucose 4-epimerase: galE (PAJ_1787).
- D-Glucose 1-phosphate => ADP-glucose. ATP + D-Glucose 1-phosphate <=> Diphosphate + ADP-glucose (R00948, EC 2.7.7.27). Catalysed by glucose-1-phosphate adenylyltransferase: glgC (PAJ_2923).
- alpha-D-Glucose 6-phosphate <=> D-Fructose 6-phosphate (R13199, EC 5.3.1.9). Catalysed by glucose-6-phosphate isomerase: pgi (PAJ_3406).
- D-Fructose => D-Fructose 6-phosphate. ATP + D-Fructose <=> ADP + D-Fructose 6-phosphate (R00760, EC 2.7.1.4). Catalysed by fructokinase: mak (PAJ_0274), scrK (PAJ_3489).

## Modules complete in this genome
- CMP-KDO biosynthesis, ribulose-5P => CMP-KDO (M00063)
- ADP-LDmanHep biosynthesis, sedoheptulose-7P => ADP-LDmanHep (M00064)
- UDP-Glc biosynthesis, Glc => UDP-Glc (M00549)
- Und-P-alpha-L-Ara4N biosynthesis, UDP-Glc => UDP-L-Ara4FN => Und-P-alpha-L-Ara4N (M00761)
- UDP-Gal biosynthesis, Gal => UDP-Gal (M00554)
- dTDP-L-Rha biosynthesis, Glc-1P => dTDP-L-Rha (M00793)
- UDP-GlcNAc biosynthesis, prokaryotes, Fru-6P => UDP-GlcNAc (M00909)
- UDP-MurNAc biosynthesis, Fru-6P => UDP-MurNAc (M00995)
- UDP-GlcA/GalA biosynthesis, UDP-Glc => UDP-GlcA => UDP-GalA (M00999)
- UDP-ManNAcA biosynthesis, UDP-GlcNAc => UDP-ManNAcA (M01014)
- dTDP-D-Fuc4NAc biosynthesis, Glc-1P => dTDP-D-Fuc4NAc (M01025)
